GCA_036503815.1 (dienerlab/2026_strain_course): pyruvate fermentation to acetone
Organism: an organism or community that the file does not name
22 reactions and 5 genes.

reaction | equation | compartment | EC | gene rule | PMID
rxn00598_c0: Succinyl-CoA:acetyl-CoA C-acyltransferase | CoA + 3-Oxoadipyl-CoA => Acetyl-CoA + Succinyl-CoA | cytosol | 2.3.1.16, 2.3.1.9 | AP027764_1_1451 or AP027764_1_4415 or AP027764_1_939 | -
rxn00178_c0: Acetyl-CoA:acetyl-CoA C-acetyltransferase | 2 Acetyl-CoA <=> CoA + Acetoacetyl-CoA | cytosol | 2.3.1.16, 2.3.1.9 | AP027764_1_1451 or AP027764_1_4415 or AP027764_1_939 | -
rxn00990_c0: Acetoacetyl-CoA:acetate CoA-transferase | Acetate + Acetoacetyl-CoA <=> Acetyl-CoA + Acetoacetate | cytosol | 2.8.3.1, 2.8.3.8 | AP027764_1_2181 or AP027764_1_4060 | -
rxn00676_c0: acetyl-CoA:propanoyl-CoA 2-C-acetyltransferase | Acetyl-CoA + Propionyl-CoA <=> CoA + 2-Methylacetoacetyl-CoA | cytosol | 2.3.1.16, 2.3.1.9 | AP027764_1_1451 or AP027764_1_4415 or AP027764_1_939 | -
rxn00874_c0: butanoyl-CoA:acetyl-CoA C-butanoyltransferase | Acetyl-CoA + Butyryl-CoA <=> CoA + 3-Oxohexanoyl-CoA | cytosol | 2.3.1.16, 2.3.1.9 | AP027764_1_1451 or AP027764_1_4415 or AP027764_1_939 | -
rxn02680_c0: Octanoyl-CoA:acetyl-CoA C-acyltransferase | Acetyl-CoA + Octanoyl-CoA <=> CoA + 3-Oxodecanoyl-CoA | cytosol | 2.3.1.16, 2.3.1.9 | AP027764_1_1451 or AP027764_1_4415 or AP027764_1_939 | -
rxn02804_c0: myristoyl-CoA:acetylCoA C-myristoyltransferase | Acetyl-CoA + Myristoyl-CoA <=> CoA + 3-Oxopalmitoyl-CoA | cytosol | 2.3.1.16, 2.3.1.9 | AP027764_1_1451 or AP027764_1_4415 or AP027764_1_939 | -
rxn03243_c0: Decanoyl-CoA:acetyl-CoA C-acyltransferase | Acetyl-CoA + Decanoyl-CoA <=> CoA + 3-Oxododecanoyl-CoA | cytosol | 2.3.1.16, 2.3.1.9 | AP027764_1_1451 or AP027764_1_4415 or AP027764_1_939 | -
rxn03248_c0: Hexanoyl-CoA:acetyl-CoA C-acyltransferase | Acetyl-CoA + Hexanoyl-CoA <=> CoA + 3-Oxooctanoyl-CoA | cytosol | 2.3.1.16, 2.3.1.9 | AP027764_1_1451 or AP027764_1_4415 or AP027764_1_939 | -
rxn03796_c0: rxn03796 | CoA + Benzoyl acetyl-CoA <=> H+ + Acetyl-CoA + Benzoyl-CoA | cytosol | 2.3.1.16, 2.3.1.9 | AP027764_1_1451 or AP027764_1_4415 or AP027764_1_939 | -
rxn05831_c0: Acyl-CoA:acetyl-CoA C-acyltransferase | Acetyl-CoA + Acyl-CoA <=> CoA + 3-Oxoacyl-CoA | cytosol | 2.3.1.16, 2.3.1.9 | AP027764_1_1451 or AP027764_1_4415 or AP027764_1_939 | -
rxn05938_c0: pyruvate ferredoxin oxidoreductase | H+ + CO2 + Acetyl-CoA + 2 Reducedferredoxin <=> Pyruvate + CoA + 2 Oxidizedferredoxin | cytosol | 1.2.7.1 | - | -
rxn06510_c0: Lauroyl-CoA:acetyl-CoA C-acyltransferase | Acetyl-CoA + Lauroyl-CoA <=> CoA + 3-Oxotetradecanoyl-CoA | cytosol | 2.3.1.16, 2.3.1.9 | AP027764_1_1451 or AP027764_1_4415 or AP027764_1_939 | -
rxn07681_c0: rxn07681 | Acetyl-CoA + OPC6-CoA <=> CoA + 3-Oxo-OPC8-CoA | cytosol | 2.3.1.16, 2.3.1.9 | AP027764_1_1451 or AP027764_1_4415 or AP027764_1_939 | -
rxn07685_c0: rxn07685 | Acetyl-CoA + OPC4-CoA <=> CoA + 3-Oxo-OPC6-CoA | cytosol | 2.3.1.16, 2.3.1.9 | AP027764_1_1451 or AP027764_1_4415 or AP027764_1_939 | -
rxn07689_c0: rxn07689 | Acetyl-CoA + (+)-7-Isojasmonic acid CoA <=> CoA + 3-Oxo-OPC4-CoA | cytosol | 2.3.1.16, 2.3.1.9 | AP027764_1_1451 or AP027764_1_4415 or AP027764_1_939 | -
rxn07727_c0: rxn07727 | Acetyl-CoA + (4Z,7Z,10Z,13Z,16Z,19Z)-Docosahexaenoyl-CoA <=> CoA + (6Z,9Z,12Z,15Z,18Z,21Z)-3-Oxotetracosahexa-6,9,12,15,18,21-enoyl-CoA | cytosol | 2.3.1.16, 2.3.1.9 | AP027764_1_1451 or AP027764_1_4415 or AP027764_1_939 | -
rxn07743_c0: rxn07743 | Acetyl-CoA + (4Z,7Z,10Z,13Z,16Z)-Docosapentaenoyl-CoA <=> CoA + (6Z,9Z,12Z,15Z,18Z)-3-Oxotetracosapenta-6,9,12,15,18-enoyl-CoA | cytosol | 2.3.1.16, 2.3.1.9 | AP027764_1_1451 or AP027764_1_4415 or AP027764_1_939 | -
rxn07880_c0: 7-methyl-3-oxo-6-octenoyl-CoA:acetyl-CoA C-acyltransferase | CoA + 7-Methyl-3-oxo-6-octenoyl-CoA <=> Acetyl-CoA + 5-Methylhex-4-enoyl-CoA | cytosol | 2.3.1.16, 2.3.1.9 | AP027764_1_1451 or AP027764_1_4415 or AP027764_1_939 | -
rxn07884_c0: 3-methylcrotonyl-CoA:acetyl-CoA C-acyltransferase | CoA + 5-Methyl-3-oxo-4-hexenoyl-CoA <=> H+ + Acetyl-CoA + Dimethylacryloyl-CoA | cytosol | 2.3.1.16, 2.3.1.9 | AP027764_1_1451 or AP027764_1_4415 or AP027764_1_939 | -
rxn03288_c0: acetyl-CoA C-acyltransferase, putative / 3-ketoacyl-CoA thiolase, putative | CoA + 3alpha,7alpha-Dihydroxy-5beta-24-oxocholestanoyl-CoA => Propionyl-CoA + Chenodeoxyglycocholoyl-CoA | cytosol | 2.3.1.16, 2.3.1.9 | AP027764_1_1451 or AP027764_1_4415 or AP027764_1_939 | -
rxn08767_c0: 3-ketoacyl-CoA thiolase | CoA + 3-Oxostearoyl-CoA => H+ + Acetyl-CoA + Palmitoyl-CoA | cytosol | 2.3.1.16, 2.3.1.9 | AP027764_1_1451 or AP027764_1_4415 or AP027764_1_939 | -

Genes: AP027764_1_1451, AP027764_1_4415, AP027764_1_939, AP027764_1_2181, AP027764_1_4060